Phosphonate and phosphinate metabolism in Plasmodium falciparum (isolate HB3)
Subsystem of Path2Models BMID000000141246, a genome-scale metabolic model of Plasmodium falciparum (isolate HB3). It holds 1 reaction and 1 gene.
The model assigns no subsystems; reactions are grouped by the KEGG pathway of their KEGG reaction, so a group may be only a fragment of its pathway. Arrows are two-way because the pipeline did not curate directions.

reaction | equation | compartment | EC | gene rule | PMID
CTP:ethanolamine-phosphate cytidylyltransferase | H(+) + diphosphate(3-) + CMP-2-aminoethylphosphonate <=> (2-aminoethyl)phosphonic acid zwitterion + CTP(3-) | intracellular | 2.7.7.14 | PFHG_05091 | -